Propanoate metabolism in Paenibacillus mucilaginosus K02
Subsystem of Path2Models BMID000000142452, a genome-scale metabolic model of Paenibacillus mucilaginosus K02. It holds 18 reactions and 18 genes.
The model assigns no subsystems; reactions are grouped by the KEGG pathway of their KEGG reaction, so a group may be only a fragment of its pathway. Arrows are two-way because the pipeline did not curate directions.

reaction | equation | compartment | EC | gene rule | PMID
MNXR3520_i: glycerone-phosphate phosphate-lyase (methylglyoxal-forming) | methylglyoxal + phosphate ⇌ glycerone phosphate | intracellular | 4.2.3.3 | B2K_15500 | -
MNXR358_i: Acetyl-CoA:carbon-dioxide ligase (ADP-forming) | H(+) + malonyl-CoA(5-) + ADP + phosphate ⇌ acetyl-CoA(4-) + ATP + bicarbonate | intracellular | 6.4.1.2 | B2K_08115 or B2K_08120 or B2K_14790 or B2K_14795 | -
MNXR3607_i: 3-Oxopropanoate:NAD+ oxidoreductase (decarboxylating, CoA-acetylating) | CoA + 3-oxopropanoate + NAD(+) ⇌ NADH(2-) + CO(2) + acetyl-CoA(4-) | intracellular | 1.2.1.-, 1.2.1.18, 1.2.1.27 | B2K_29185 | -
MNXR5704_i: 3-Oxopropanoate:NADP+ oxidoreductase (decarboxylating, CoA-acetylating) | CO(2) + acetyl-CoA(4-) + NADPH ⇌ CoA + 3-oxopropanoate + NADP(+) | intracellular | 1.2.1.-, 1.2.1.18 | B2K_29185 | -
MNXR32735_i: beta-alanine:2-oxoglutarate aminotransferase | 3-oxopropanoate + L-glutamate ⇌ beta-alanine zwitterion + 2-oxoglutarate | intracellular | 2.6.1.19, 2.6.1.55 | B2K_11175 or B2K_35275 | -
MNXR738_i: L-Alanine:3-oxopropanoate aminotransferase | 3-oxopropanoate + L-alanine zwitterion ⇌ beta-alanine zwitterion + pyruvate | intracellular | 2.6.1.18 | B2K_11175 or B2K_35275 | -
MNXR8994_i: 3-oxopropanoate:NADP+ oxidoreductase (CoA-malonylating) | H(+) + malonyl-CoA(5-) + NADPH ⇌ CoA + 3-oxopropanoate + NADP(+) | intracellular | 1.2.1.-, 1.2.1.18, 1.2.1.75 | B2K_29185 | -
MNXR3609_i: (S)-Methylmalonate semialdehyde:NAD+ oxidoreductase (CoA-propanoylating) | CoA + NAD(+) + (S)-methylmalonate semialdehyde ⇌ NADH(2-) + CO(2) + propionyl-CoA(4-) | intracellular | 1.2.1.27 | B2K_29185 | -
MNXR6978_i: 2-oxobutanoate:ferredoxin 2-oxidoreductase (CoA-propanoylating) | 2 H(+) + CO(2) + 2 reduced ferredoxin + propionyl-CoA(4-) ⇌ CoA + 2-oxobutanoate + 2 oxidized ferredoxin | intracellular | 1.2.7.1, 1.2.7.2 | B2K_17915 or B2K_17920 | -
MNXR3938_i: propanoyl-CoA:formate C-propanoyltransferase | formate + propionyl-CoA(4-) ⇌ CoA + 2-oxobutanoate | intracellular | 2.3.1.54 | B2K_08770 | -
MNXR96_i: 2-Hydroxybutyrate:NAD+ oxidoreductase | H(+) + NADH(2-) + 2-oxobutanoate ⇌ 2-hydroxybutyrate + NAD(+) | intracellular | 1.1.1.27 | B2K_05475 or B2K_24090 | -
MNXR15324_i: 3-Oxopropanoate:NAD+ oxidoreductase (decarboxylating, CoA-acetylating) | H(+) + NADH(2-) + (R)-methylmalonyl-CoA(5-) ⇌ CoA + NAD(+) + (S)-methylmalonate semialdehyde | intracellular | 1.2.1.18 | B2K_29185 | -
MNXR4501_i: propanoyl-CoA:phosphate propanoyltransferase | CoA + propanoyl phosphate ⇌ propionyl-CoA(4-) + phosphate | intracellular | 2.3.1.8, 2.3.1.n10 | B2K_26270 | -
MNXR5630_i: Propionyladenylate:CoA propionyltransferase | H(+) + AMP + propionyl-CoA(4-) ⇌ CoA + propanoyl-AMP(1-) | intracellular | 6.2.1.1, 6.2.1.17 | B2K_27340 | -
MNXR5887_i: ATP:propanoate adenylyltransferase | H(+) + ATP + propionate ⇌ diphosphate(3-) + propanoyl-AMP(1-) | intracellular | 2.8.3.1, 6.2.1.1, 6.2.1.17 | B2K_27340 | -
MNXR4375_i: ATP:propanoate phosphotransferase | ATP + propionate ⇌ propanoyl phosphate + ADP | intracellular | 2.7.2.1, 2.7.2.15 | B2K_27815 | -
MNXR4958_i: Succinate:CoA ligase (ADP-forming) | ADP + phosphate + succinyl-CoA(5-) ⇌ CoA + succinate(2-) + ATP | intracellular | 6.2.1.4, 6.2.1.5 | B2K_26765 or B2K_26770 | -
MNXR55927_i: Succinate:CoA ligase (GDP-forming) | H(+) + CoA + succinate(2-) + GTP ⇌ GDP(2-) + phosphate + succinyl-CoA(5-) | intracellular | 6.2.1.4 | B2K_26765 or B2K_26770 | -